One subsystem of AGORA2 Streptococcus pneumoniae GA54644, a genome-scale metabolic model of Streptococcus pneumoniae GA54644, version 2.01: 103 reactions and 4 genes.

reaction | equation | compartment | EC | gene rule | PMID
10-methyl-undecanoyl-ACPmalonyl-[acyl-carrier-protein] C-acyltransferase (decarboxylating) | 10-methyl-undecanoyl-ACP + H+ + Malonyl-[acyl-carrier protein] → 12-methyl-3-oxo-tridecanoyl-ACP + acyl carrier protein + CO2 | cytosol | 2.3.1.41 | SPAR118_RS05480 and SPAR118_RS05505 | -
12-methyl-3-oxo-tridecanoyl-ACPNADP+ oxidoreductase | 12-methyl-3-oxo-tridecanoyl-ACP + H+ + NADPH ⇌ 12-methyl-3-hydroxy-tridecanoyl-ACP + NADP+ | cytosol | 1.1.1.100 | SPAR118_RS05500 | -
12-methyl-tridecanoyl-ACPmalonyl-[acyl-carrier-protein] C-acyltransferase (decarboxylating) | 12-methyl-tridecanoyl-ACP + H+ + Malonyl-[acyl-carrier protein] → 14-methyl-3-oxo-pentadecanoyl-ACP + acyl carrier protein + CO2 | cytosol | 2.3.1.41 | SPAR118_RS05505 and SPAR118_RS05480 | -
14-methyl-3-oxo-pentadecanoyl-ACPNADP+ oxidoreductase | 14-methyl-3-oxo-pentadecanoyl-ACP + H+ + NADPH ⇌ 14-methyl-3-hydroxy-pentadecanoyl-ACP + NADP+ | cytosol | 1.1.1.100 | SPAR118_RS05500 | -
2-methylpropionyl-ACPmalonyl-[acyl-carrier-protein] C-acyltransferase (decarboxylating) | 2-methylpropionyl-ACP,isobutyryl-ACP + H+ + Malonyl-[acyl-carrier protein] → 4-methyl-3-oxo-pentanoyl-ACP + acyl carrier protein + CO2 | cytosol | 2.3.1.41 | SPAR118_RS05505 and SPAR118_RS05480 | -
4-methyl-3-oxo-pentanoyl-ACPNADP+ oxidoreductase | 4-methyl-3-oxo-pentanoyl-ACP + H+ + NADPH ⇌ 4-methyl-3-hydroxy-pentanoyl-ACP + NADP+ | cytosol | 1.1.1.100 | SPAR118_RS05500 | -
3-methylbutanoyl-ACPmalonyl-[acyl-carrier-protein] C-acyltransferase (decarboxylating) | 3-methylbutanoyl-ACP,isovaleryl-ACP + H+ + Malonyl-[acyl-carrier protein] → 5-methyl-3-oxo-hexanoyl-ACP + acyl carrier protein + CO2 | cytosol | 2.3.1.41 | SPAR118_RS05480 and SPAR118_RS05505 | -
5-methyl-3-oxo-hexanoyl-ACPNADP+ oxidoreductase | 5-methyl-3-oxo-hexanoyl-ACP + H+ + NADPH ⇌ 5-methyl-3-hydroxy-hexanoyl-ACP + NADP+ | cytosol | 1.1.1.100 | SPAR118_RS05500 | -
5-methyl-3-hydroxy-hexanoyl-ACP hydro-lyase | 5-methyl-3-hydroxy-hexanoyl-ACP → 5-methyl-trans-hex-2-enoyl-ACP + H2O | cytosol | 4.2.1.59 | - | -
5-methyl-trans-hex-2-enoyl-ACPNAD+ oxidoreductase (A-specific) | 5-methyl-trans-hex-2-enoyl-ACP + H+ + NADH → 5-methyl-hexanoyl-ACP + NAD+ | cytosol | 1.3.1.9 | - | -
5-methyl-hexanoyl-ACPmalonyl-[acyl-carrier-protein] C-acyltransferase (decarboxylating) | 5-methyl-hexanoyl-ACP + H+ + Malonyl-[acyl-carrier protein] → 7-methyl-3-oxo-octanoyl-ACP + acyl carrier protein + CO2 | cytosol | 2.3.1.41 | SPAR118_RS05480 and SPAR118_RS05505 | -
7-methyl-3-oxo-octanoyl-ACPNADP+ oxidoreductase | 7-methyl-3-oxo-octanoyl-ACP + H+ + NADPH ⇌ 7-methyl-3-hydroxy-octanoyl-ACP + NADP+ | cytosol | 1.1.1.100 | SPAR118_RS05500 | -
7-methyl-3-hydroxy-octanoyl-ACP hydro-lyase | 7-methyl-3-hydroxy-octanoyl-ACP → 7-methyl-trans-oct-2-enoyl-ACP + H2O | cytosol | 4.2.1.59 | - | -
7-methyl-trans-oct-2-enoyl-ACPNAD+ oxidoreductase (A-specific) | 7-methyl-trans-oct-2-enoyl-ACP + H+ + NADH → 7-methyl-octanoyl-ACP + NAD+ | cytosol | 1.3.1.9 | - | -
7-methyl-octanoyl-ACPmalonyl-[acyl-carrier-protein] C-acyltransferase (decarboxylating) | 7-methyl-octanoyl-ACP + H+ + Malonyl-[acyl-carrier protein] → 9-methyl-3-oxo-decanoyl-ACP + acyl carrier protein + CO2 | cytosol | 2.3.1.41 | SPAR118_RS05480 and SPAR118_RS05505 | -
9-methyl-3-oxo-decanoyl-ACPNADP+ oxidoreductase | 9-methyl-3-oxo-decanoyl-ACP + H+ + NADPH ⇌ 9-methyl-3-hydroxy-decanoyl-ACP + NADP+ | cytosol | 1.1.1.100 | SPAR118_RS05500 | -
9-methyl-3-hydroxy-decanoyl-ACP hydro-lyase | 9-methyl-3-hydroxy-decanoyl-ACP → 9-methyl-trans-dec-2-enoyl-ACP + H2O | cytosol | 4.2.1.59 | - | -
9-methyl-trans-dec-2-enoyl-ACPNAD+ oxidoreductase (A-specific) | 9-methyl-trans-dec-2-enoyl-ACP + H+ + NADH → 9-methyl-decanoyl-ACP + NAD+ | cytosol | 1.3.1.9 | - | -
9-methyl-decanoyl-ACPmalonyl-[acyl-carrier-protein] C-acyltransferase (decarboxylating) | 9-methyl-decanoyl-ACP + H+ + Malonyl-[acyl-carrier protein] → 11-methyl-3-oxo-dodecanoyl-ACP + acyl carrier protein + CO2 | cytosol | 2.3.1.41 | SPAR118_RS05505 and SPAR118_RS05480 | -
11-methyl-3-oxo-dodecanoyl-ACPNADP+ oxidoreductase | 11-methyl-3-oxo-dodecanoyl-ACP + H+ + NADPH ⇌ 11-methyl-3-hydroxy-dodecanoyl-ACP + NADP+ | cytosol | 1.1.1.100 | SPAR118_RS05500 | -
11-methyl-3-hydroxy-dodecanoyl-ACP hydro-lyase | 11-methyl-3-hydroxy-dodecanoyl-ACP → 11-methyl-trans-dodec-2-enoyl-ACP + H2O | cytosol | 4.2.1.59 | - | -
11-methyl-trans-dodec-2-enoyl-ACPNAD+ oxidoreductase (A-specific) | 11-methyl-trans-dodec-2-enoyl-ACP + H+ + NADH → 11-methyl-dodecanoyl-ACP + NAD+ | cytosol | 1.3.1.9 | - | -
11-methyl-dodecanoyl-ACPmalonyl-[acyl-carrier-protein] C-acyltransferase (decarboxylating) | 11-methyl-dodecanoyl-ACP + H+ + Malonyl-[acyl-carrier protein] → 13-methyl-3-oxo-tetra-decanoyl-ACP + acyl carrier protein + CO2 | cytosol | 2.3.1.41 | SPAR118_RS05505 and SPAR118_RS05480 | -
13-methyl-3-oxo-tetra-decanoyl-ACPNADP+ oxidoreductase | 13-methyl-3-oxo-tetra-decanoyl-ACP + H+ + NADPH ⇌ 13-methyl-3-hydroxy-tetra-decanoyl-ACP + NADP+ | cytosol | 1.1.1.100 | SPAR118_RS05500 | -
13-methyl-3-hydroxy-tetra-decanoyl-ACP hydro-lyase | 13-methyl-3-hydroxy-tetra-decanoyl-ACP → 13-methyl-trans-tetra-dec-2-enoyl-ACP + H2O | cytosol | 4.2.1.59 | - | -
13-methyl-trans-tetra-dec-2-enoyl-ACPNAD+ oxidoreductase (A-specific) | 13-methyl-trans-tetra-dec-2-enoyl-ACP + H+ + NADH → 13-methyl-tetra-decanoyl-ACP + NAD+ | cytosol | 1.3.1.9 | - | -
13-methyl-tetra-decanoyl-ACPmalonyl-[acyl-carrier-protein] C-acyltransferase (decarboxylating) | 13-methyl-tetra-decanoyl-ACP + H+ + Malonyl-[acyl-carrier protein] → 15-methyl-3-oxo-hexa-decanoyl-ACP + acyl carrier protein + CO2 | cytosol | 2.3.1.41 | SPAR118_RS05505 and SPAR118_RS05480 | -
15-methyl-3-oxo-hexa-decanoyl-ACPNADP+ oxidoreductase | 15-methyl-3-oxo-hexa-decanoyl-ACP + H+ + NADPH ⇌ 15-methyl-3-hydroxy-hexa-decanoyl-ACP + NADP+ | cytosol | 1.1.1.100 | SPAR118_RS05500 | -
15-methyl-3-hydroxy-hexa-decanoyl-ACP hydro-lyase | 15-methyl-3-hydroxy-hexa-decanoyl-ACP → 15-methyl-trans-hexa-dec-2-enoyl-ACP + H2O | cytosol | 4.2.1.59 | - | -
15-methyl-trans-hexa-dec-2-enoyl-ACPNAD+ oxidoreductase (A-specific) | 15-methyl-trans-hexa-dec-2-enoyl-ACP + H+ + NADH → 15-methyl-hexa-decanoyl-ACP + NAD+ | cytosol | 1.3.1.9 | - | -
4-methyl-3-oxo-hexanoyl-ACPmalonyl-[acyl-carrier-protein] C-acyltransferase (decarboxylating) | 2-methylbutanoyl-ACP,2-methylbutyryl-ACP + H+ + Malonyl-[acyl-carrier protein] → 4-methyl-3-oxo-hexanoyl-ACP + acyl carrier protein + CO2 | cytosol | 2.3.1.41 | SPAR118_RS05480 and SPAR118_RS05505 | -
4-methyl-3-oxo-hexanoyl-ACPNADP+ oxidoreductase | 4-methyl-3-oxo-hexanoyl-ACP + H+ + NADPH ⇌ 4-methyl-3-hydroxy-hexanoyl-ACP + NADP+ | cytosol | 1.1.1.100 | SPAR118_RS05500 | -
4-methyl-3-hydroxy-hexanoyl-ACP hydro-lyase | 4-methyl-3-hydroxy-hexanoyl-ACP → 4-methyl-trans-hex-2-enoyl-ACP + H2O | cytosol | 4.2.1.59 | - | -
4-methyl-trans-hex-2-enoyl-ACPNAD+ oxidoreductase (A-specific) | 4-methyl-trans-hex-2-enoyl-ACP + H+ + NADH → 4-methyl-hexanoyl-ACP + NAD+ | cytosol | 1.3.1.9 | - | -
4-methyl-hexanoyl-ACPmalonyl-[acyl-carrier-protein] C-acyltransferase (decarboxylating) | 4-methyl-hexanoyl-ACP + H+ + Malonyl-[acyl-carrier protein] → 6-methyl-3-oxo-octanoyl-ACP + acyl carrier protein + CO2 | cytosol | 2.3.1.41 | SPAR118_RS05505 and SPAR118_RS05480 | -
6-methyl-3-oxo-octanoyl-ACPNADP+ oxidoreductase | 6-methyl-3-oxo-octanoyl-ACP + H+ + NADPH ⇌ 6-methyl-3-hydroxy-octanoyl-ACP + NADP+ | cytosol | 1.1.1.100 | SPAR118_RS05500 | -
6-methyl-3-hydroxy-octanoyl-ACP hydro-lyase | 6-methyl-3-hydroxy-octanoyl-ACP → 6-methyl-trans-oct-2-enoyl-ACP + H2O | cytosol | 4.2.1.59 | - | -
6-methyl-trans-oct-2-enoyl-ACPNAD+ oxidoreductase (A-specific) | 6-methyl-trans-oct-2-enoyl-ACP + H+ + NADH → 6-methyl-octanoyl-ACP + NAD+ | cytosol | 1.3.1.9 | - | -
6-methyl-octanoyl-ACPmalonyl-[acyl-carrier-protein] C-acyltransferase (decarboxylating) | 6-methyl-octanoyl-ACP + H+ + Malonyl-[acyl-carrier protein] → 8-methyl-3-oxo-decanoyl-ACP + acyl carrier protein + CO2 | cytosol | 2.3.1.41 | SPAR118_RS05505 and SPAR118_RS05480 | -
8-methyl-3-oxo-decanoyl-ACPNADP+ oxidoreductase | 8-methyl-3-oxo-decanoyl-ACP + H+ + NADPH ⇌ 8-methyl-3-hydroxy-decanoyl-ACP + NADP+ | cytosol | 1.1.1.100 | SPAR118_RS05500 | -
8-methyl-3-hydroxy-decanoyl-ACP hydro-lyase | 8-methyl-3-hydroxy-decanoyl-ACP → 8-methyl-trans-dec-2-enoyl-ACP + H2O | cytosol | 4.2.1.59 | - | -
8-methyl-trans-dec-2-enoyl-ACPNAD+ oxidoreductase (A-specific) | 8-methyl-trans-dec-2-enoyl-ACP + H+ + NADH → 8-methyl-decanoyl-ACP + NAD+ | cytosol | 1.3.1.9 | - | -
8-methyl-decanoyl-ACPmalonyl-[acyl-carrier-protein] C-acyltransferase (decarboxylating) | 8-methyl-decanoyl-ACP + H+ + Malonyl-[acyl-carrier protein] → 10-methyl-3-oxo-dodecanoyl-ACP + acyl carrier protein + CO2 | cytosol | 2.3.1.41 | SPAR118_RS05505 and SPAR118_RS05480 | -
10-methyl-3-oxo-dodecanoyl-ACPNADP+ oxidoreductase | 10-methyl-3-oxo-dodecanoyl-ACP + H+ + NADPH ⇌ 10-methyl-3-hydroxy-dodecanoyl-ACP + NADP+ | cytosol | 1.1.1.100 | SPAR118_RS05500 | -
10-methyl-3-hydroxy-dodecanoyl-ACP hydro-lyase | 10-methyl-3-hydroxy-dodecanoyl-ACP → 10-methyl-trans-dodec-2-enoyl-ACP + H2O | cytosol | 4.2.1.59 | - | -
10-methyl-trans-dodec-2-enoyl-ACPNAD+ oxidoreductase (A-specific) | 10-methyl-trans-dodec-2-enoyl-ACP + H+ + NADH → 10-methyl-dodecanoyl-ACP + NAD+ | cytosol | 1.3.1.9 | - | -
10-methyl-dodecanoyl-ACPmalonyl-[acyl-carrier-protein] C-acyltransferase (decarboxylating) | 10-methyl-dodecanoyl-ACP + H+ + Malonyl-[acyl-carrier protein] → 12-methyl-3-oxo-tetra-decanoyl-ACP + acyl carrier protein + CO2 | cytosol | 2.3.1.41 | SPAR118_RS05480 and SPAR118_RS05505 | -
12-methyl-3-oxo-tetra-decanoyl-ACPNADP+ oxidoreductase | 12-methyl-3-oxo-tetra-decanoyl-ACP + H+ + NADPH ⇌ 12-methyl-3-hydroxy-tetra-decanoyl-ACP + NADP+ | cytosol | 1.1.1.100 | SPAR118_RS05500 | -
12-methyl-3-hydroxy-tetra-decanoyl-ACP hydro-lyase | 12-methyl-3-hydroxy-tetra-decanoyl-ACP → 12-methyl-trans-tetra-dec-2-enoyl-ACP + H2O | cytosol | 4.2.1.59 | - | -
12-methyl-trans-tetra-dec-2-enoyl-ACPNAD+ oxidoreductase (A-specific) | 12-methyl-trans-tetra-dec-2-enoyl-ACP + H+ + NADH → 12-methyl-tetra-decanoyl-ACP + NAD+ | cytosol | 1.3.1.9 | - | -
12-methyl-tetra-decanoyl-ACPmalonyl-[acyl-carrier-protein] C-acyltransferase (decarboxylating) | 12-methyl-tetra-decanoyl-ACP + H+ + Malonyl-[acyl-carrier protein] → 14-methyl-3-oxo-hexa-decanoyl-ACP + acyl carrier protein + CO2 | cytosol | 2.3.1.41 | SPAR118_RS05505 and SPAR118_RS05480 | -
14-methyl-3-oxo-hexa-decanoyl-ACPNADP+ oxidoreductase | 14-methyl-3-oxo-hexa-decanoyl-ACP + H+ + NADPH ⇌ 14-methyl-3-hydroxy-hexa-decanoyl-ACP + NADP+ | cytosol | 1.1.1.100 | SPAR118_RS05500 | -
14-methyl-3-hydroxy-hexa-decanoyl-ACP hydro-lyase | 14-methyl-3-hydroxy-hexa-decanoyl-ACP → 14-methyl-trans-hexa-dec-2-enoyl-ACP + H2O | cytosol | 4.2.1.59 | - | -
14-methyl-trans-hexa-dec-2-enoyl-ACPNAD+ oxidoreductase (A-specific) | 14-methyl-trans-hexa-dec-2-enoyl-ACP + H+ + NADH → 14-methyl-hexa-decanoyl-ACP + NAD+ | cytosol | 1.3.1.9 | - | -
4-methyl-pentanoyl-ACPmalonyl-[acyl-carrier-protein] C-acyltransferase (decarboxylating) | 4-methyl-pentanoyl-ACP + H+ + Malonyl-[acyl-carrier protein] → 6-methyl-3-oxo-heptanoyl-ACP + acyl carrier protein + CO2 | cytosol | 2.3.1.41 | SPAR118_RS05505 and SPAR118_RS05480 | -
6-methyl-3-oxo-heptanoyl-ACPNADP+ oxidoreductase | 6-methyl-3-oxo-heptanoyl-ACP + H+ + NADPH ⇌ 6-methyl-3-hydroxy-heptanoyl-ACP + NADP+ | cytosol | 1.1.1.100 | SPAR118_RS05500 | -
6-methyl-heptanoyl-ACPmalonyl-[acyl-carrier-protein] C-acyltransferase (decarboxylating) | 6-methyl-heptanoyl-ACP + H+ + Malonyl-[acyl-carrier protein] → 8-methyl-3-oxo-nonanoyl-ACP + acyl carrier protein + CO2 | cytosol | 2.3.1.41 | SPAR118_RS05480 and SPAR118_RS05505 | -
8-methyl-3-oxo-nonanoyl-ACPNADP+ oxidoreductase | 8-methyl-3-oxo-nonanoyl-ACP + H+ + NADPH ⇌ 8-methyl-3-hydroxy-nonanoyl-ACP + NADP+ | cytosol | 1.1.1.100 | SPAR118_RS05500 | -
8-methyl-nonanoyl-ACPmalonyl-[acyl-carrier-protein] C-acyltransferase (decarboxylating) | 8-methyl-nonanoyl-ACP + H+ + Malonyl-[acyl-carrier protein] → 10-methyl-3-oxo-undecanoyl-ACP + acyl carrier protein + CO2 | cytosol | 2.3.1.41 | SPAR118_RS05480 and SPAR118_RS05505 | -
10-methyl-3-oxo-undecanoyl-ACPNADP+ oxidoreductase | 10-methyl-3-oxo-undecanoyl-ACP + H+ + NADPH ⇌ 10-methyl-3-hydroxy-undecanoyl-ACP + NADP+ | cytosol | 1.1.1.100 | SPAR118_RS05500 | -
Fatty-Acid- Coenzyme A Ligase (Tetradecanoate) | ATP + CoA + tetradecanoate (n-C14:0) → AMP + Diphosphate + Tetradecanoyl-CoA (n-C14:0CoA) | cytosol | 6.2.1.3 | SPAR118_RS08470 | -
C160 Fatty Acid Activation | ATP + CoA + Hexadecanoate (n-C16:0) → AMP + Palmitoyl-CoA (n-C16:0CoA) + Diphosphate | cytosol | 6.2.1.3 | SPAR118_RS08470 | -
Fatty-Acid- Coenzyme A Ligase (Hexadecenoate) | ATP + CoA + Hexadecenoate (n-C16:1) ⇌ AMP + Hexadecenoyl-CoA (n-C16:1CoA) + Diphosphate | cytosol | - | SPAR118_RS08470 | -
C180 Fatty Acid Activation | ATP + CoA + octadecanoate (n-C18:0) → AMP + Diphosphate + Stearoyl-CoA (n-C18:0CoA) | cytosol | 6.2.1.3 | SPAR118_RS08470 | -
C181 Fatty Acid Activation | ATP + CoA + octadecenoate (n-C18:1) → AMP + Octadecenoyl-CoA (n-C18:1CoA) + Diphosphate | cytosol | 6.2.1.3 | SPAR118_RS08470 | -
fatty-acid--CoA ligase (ANTEISO15) | ATP + CoA + Fatty acid (Anteiso-C15:0) ⇌ fa4coa,Anteiso-C15:0 CoA Anteisopentadecanoyl-CoA + AMP + Diphosphate | cytosol | 6.2.1.3 | SPAR118_RS08470 | -
fatty-acid--CoA ligase (ANTEISO17) | ATP + CoA + Fatty acid (Anteiso-C17:0) ⇌ fa12coa,Anteiso-C17:0 CoA Anteisoheptadecanoyl-CoA + AMP + Diphosphate | cytosol | 6.2.1.3 | SPAR118_RS08470 | -
fatty-acid--CoA ligase (ISO14) | ATP + CoA + Fatty acid (Iso-C14:0) ⇌ AMP + fa1coa,Iso-C14:0 CoA Isotetradecanoyl-CoA + Diphosphate | cytosol | 6.2.1.3 | SPAR118_RS08470 | -
fatty-acid--CoA ligase (ISO15) | ATP + CoA + Fatty acid (Iso-C15:0) ⇌ AMP + fa3coa,Iso-C15:0 CoA Isopentadecanoyl-CoA + Diphosphate | cytosol | 6.2.1.3 | SPAR118_RS08470 | -
fatty-acid--CoA ligase (ISO16) | ATP + CoA + Fatty acid (iso-C16:0) ⇌ AMP + fa6coa,Iso-C16:0 CoA Isohexadecanoyl-CoA + Diphosphate | cytosol | 6.2.1.3 | SPAR118_RS08470 | -
fatty-acid--CoA ligase (ISO17) | ATP + CoA + Fatty acid (Iso-C17:0) ⇌ AMP + fa11coa, Iso-C17:0 CoA Isoheptadecanoyl-CoA + Diphosphate | cytosol | 6.2.1.3 | SPAR118_RS08470 | -
beta-ketoacyl-ACP synthase | Acetyl-ACP + H+ + Malonyl-[acyl-carrier protein] → acyl carrier protein + Acetoacetyl-ACP + CO2 | cytosol | 2.3.1.41 | SPAR118_RS05480 and SPAR118_RS05505 | -
3-oxoacyl-[acyl-carrier-protein] reductase (n-C4:0) | Acetoacetyl-ACP + H+ + NADPH ⇌ (3R)-3-Hydroxyacyl-[acyl-carrier protein] + NADP+ | cytosol | 1.1.1.100 | SPAR118_RS05500 | -
3-hydroxyacyl-[acyl-carrier-protein] dehydratase (n-C4:0) | (3R)-3-Hydroxyacyl-[acyl-carrier protein] → But-2-enoyl-[acyl-carrier protein] + H2O | cytosol | 4.2.1.59 | - | -
enoyl-[acyl-carrier-protein] reductase (NADH) (n-C4:0) | But-2-enoyl-[acyl-carrier protein] + H+ + NADH → Butyryl-ACP (n-C4:0ACP) + NAD+ | cytosol | 1.3.1.9 | - | -
3-oxoacyl-[acyl-carrier-protein] synthase (n-C6:0) | Butyryl-ACP (n-C4:0ACP) + H+ + Malonyl-[acyl-carrier protein] → 3-Oxohexanoyl-[acyl-carrier protein] + acyl carrier protein + CO2 | cytosol | 2.3.1.41 | SPAR118_RS05505 and SPAR118_RS05480 | -
3-oxoacyl-[acyl-carrier-protein] reductase (n-C6:0) | 3-Oxohexanoyl-[acyl-carrier protein] + H+ + NADPH ⇌ (R)-3-Hydroxyhexanoyl-[acyl-carrier protein] + NADP+ | cytosol | 1.1.1.100 | SPAR118_RS05500 | -
3-hydroxyacyl-[acyl-carrier-protein] dehydratase (n-C6:0) | (R)-3-Hydroxyhexanoyl-[acyl-carrier protein] → H2O + trans-Hex-2-enoyl-[acyl-carrier protein] | cytosol | 4.2.1.59 | - | -
enoyl-[acyl-carrier-protein] reductase (NADH) (n-C6:0) | H+ + NADH + trans-Hex-2-enoyl-[acyl-carrier protein] → Hexanoyl-ACP (n-C6:0ACP) + NAD+ | cytosol | 1.3.1.9 | - | -
3-oxoacyl-[acyl-carrier-protein] synthase (n-C8:0) | H+ + Hexanoyl-ACP (n-C6:0ACP) + Malonyl-[acyl-carrier protein] → 3-Oxooctanoyl-[acyl-carrier protein] + acyl carrier protein + CO2 | cytosol | 2.3.1.41 | SPAR118_RS05505 and SPAR118_RS05480 | -
3-oxoacyl-[acyl-carrier-protein] reductase (n-C8:0) | 3-Oxooctanoyl-[acyl-carrier protein] + H+ + NADPH ⇌ (R)-3-Hydroxyoctanoyl-[acyl-carrier protein] + NADP+ | cytosol | 1.1.1.100 | SPAR118_RS05500 | -
3-hydroxyacyl-[acyl-carrier-protein] dehydratase (n-C8:0) | (R)-3-Hydroxyoctanoyl-[acyl-carrier protein] → H2O + trans-Oct-2-enoyl-[acyl-carrier protein] | cytosol | 4.2.1.59 | - | -
enoyl-[acyl-carrier-protein] reductase (NADH) (n-C8:0) | H+ + NADH + trans-Oct-2-enoyl-[acyl-carrier protein] → NAD+ + Octanoyl-ACP (n-C8:0ACP) | cytosol | 1.3.1.9 | - | -
3-oxoacyl-[acyl-carrier-protein] synthase (n-C10:0) | H+ + Malonyl-[acyl-carrier protein] + Octanoyl-ACP (n-C8:0ACP) → 3-Oxodecanoyl-[acyl-carrier protein] + acyl carrier protein + CO2 | cytosol | 2.3.1.41 | SPAR118_RS05505 and SPAR118_RS05480 | -
3-oxoacyl-[acyl-carrier-protein] reductase (n-C10:0) | 3-Oxodecanoyl-[acyl-carrier protein] + H+ + NADPH ⇌ (R)-3-Hydroxydecanoyl-[acyl-carrier protein] + NADP+ | cytosol | 1.1.1.100 | SPAR118_RS05500 | -
3-hydroxyacyl-[acyl-carrier-protein] dehydratase (n-C10:0) | (R)-3-Hydroxydecanoyl-[acyl-carrier protein] → H2O + trans-Dec-2-enoyl-[acyl-carrier protein] | cytosol | 4.2.1.59 | - | -
enoyl-[acyl-carrier-protein] reductase (NADH) (n-C10:0) | H+ + NADH + trans-Dec-2-enoyl-[acyl-carrier protein] → Decanoyl-ACP (n-C10:0ACP) + NAD+ | cytosol | 1.3.1.9 | - | -
3-oxoacyl-[acyl-carrier-protein] synthase (n-C12:0) | Decanoyl-ACP (n-C10:0ACP) + H+ + Malonyl-[acyl-carrier protein] → 3-Oxododecanoyl-[acyl-carrier protein] + acyl carrier protein + CO2 | cytosol | 2.3.1.41 | SPAR118_RS05480 and SPAR118_RS05505 | -
3-oxoacyl-[acyl-carrier-protein] reductase (n-C12:0) | 3-Oxododecanoyl-[acyl-carrier protein] + H+ + NADPH ⇌ (R)-3-Hydroxydodecanoyl-[acyl-carrier protein] + NADP+ | cytosol | 1.1.1.100 | SPAR118_RS05500 | -
3-hydroxyacyl-[acyl-carrier-protein] dehydratase (n-C12:0) | (R)-3-Hydroxydodecanoyl-[acyl-carrier protein] → H2O + trans-Dodec-2-enoyl-[acyl-carrier protein] | cytosol | 4.2.1.59 | - | -
enoyl-[acyl-carrier-protein] reductase (NADH) (n-C12:0) | H+ + NADH + trans-Dodec-2-enoyl-[acyl-carrier protein] → Dodecanoyl-ACP (n-C12:0ACP) + NAD+ | cytosol | 1.3.1.9 | - | -
3-oxoacyl-[acyl-carrier-protein] synthase (n-C14:0) | Dodecanoyl-ACP (n-C12:0ACP) + H+ + Malonyl-[acyl-carrier protein] → 3-Oxotetradecanoyl-[acyl-carrier protein] + acyl carrier protein + CO2 | cytosol | 2.3.1.41 | SPAR118_RS05480 and SPAR118_RS05505 | -
3-oxoacyl-[acyl-carrier-protein] reductase (n-C14:0) | 3-Oxotetradecanoyl-[acyl-carrier protein] + H+ + NADPH ⇌ (R)-3-Hydroxytetradecanoyl-[acyl-carrier protein] + NADP+ | cytosol | 1.1.1.100 | SPAR118_RS05500 | -
3-hydroxyacyl-[acyl-carrier-protein] dehydratase (n-C14:0) | (R)-3-Hydroxytetradecanoyl-[acyl-carrier protein] → H2O + trans-Tetradec-2-enoyl-[acyl-carrier protein] | cytosol | 4.2.1.59 | - | -
enoyl-[acyl-carrier-protein] reductase (NADH) (n-C14:0) | H+ + NADH + trans-Tetradec-2-enoyl-[acyl-carrier protein] → Myristoyl-ACP (n-C14:0ACP) + NAD+ | cytosol | 1.3.1.9 | - | -
3-oxoacyl-[acyl-carrier-protein] synthase (n-C16:0) | H+ + Malonyl-[acyl-carrier protein] + Myristoyl-ACP (n-C14:0ACP) → 3-Oxohexadecanoyl-[acyl-carrier protein] + acyl carrier protein + CO2 | cytosol | 2.3.1.41 | SPAR118_RS05480 and SPAR118_RS05505 | -
3-oxoacyl-[acyl-carrier-protein] reductase (n-C16:0) | 3-Oxohexadecanoyl-[acyl-carrier protein] + H+ + NADPH ⇌ R-3-hydroxypalmitoyl-[acyl-carrier protein] + NADP+ | cytosol | 1.1.1.100 | SPAR118_RS05500 | -
3-hydroxyacyl-[acyl-carrier-protein] dehydratase (n-C16:0) | R-3-hydroxypalmitoyl-[acyl-carrier protein] → H2O + trans-Hexadec-2-enoyl-[acyl-carrier protein] | cytosol | 4.2.1.59 | - | -
enoyl-[acyl-carrier-protein] reductase (NADH) (n-C16:0) | H+ + NADH + trans-Hexadec-2-enoyl-[acyl-carrier protein] → NAD+ + Palmitoyl-ACP (n-C16:0ACP) | cytosol | 1.3.1.9 | - | -
3-oxoacyl-[acyl-carrier-protein] synthase (n-C18:0) | H+ + Malonyl-[acyl-carrier protein] + Palmitoyl-ACP (n-C16:0ACP) → 3-Oxooctadecanoyl-[acyl-carrier protein] + acyl carrier protein + CO2 | cytosol | 2.3.1.41 | SPAR118_RS05505 and SPAR118_RS05480 | -
3-oxoacyl-[acyl-carrier-protein] reductase (n-C18:0) | 3-Oxooctadecanoyl-[acyl-carrier protein] + H+ + NADPH ⇌ (R)-3-Hydroxyoctadecanoyl-[acyl-carrier protein] + NADP+ | cytosol | 1.1.1.100 | SPAR118_RS05500 | -
3-hydroxyacyl-[acyl-carrier-protein] dehydratase (n-C18:0) | (R)-3-Hydroxyoctadecanoyl-[acyl-carrier protein] → H2O + trans-octadec-2-enoyl-[acyl-carrier protein] | cytosol | 4.2.1.59 | - | -
enoyl-[acyl-carrier-protein] reductase (NADH) (n-C18:0) | H+ + NADH + trans-octadec-2-enoyl-[acyl-carrier protein] → NAD+ + Octadecanoyl-ACP (n-C18:0ACP) | cytosol | 1.3.1.9 | - | -

Subsystem: Fatty acid synthesis